# Sulfur cycle - Xanthomonas rydalmerensis
KEGG pathway xry01320
Organism: Xanthomonas rydalmerensis (Prokaryotes > Bacteria > other Gammaproteobacteria > Xanthomonas)
Derived from the reference map by orthology, which does not show that the pathway is active here.
Only part of this genome's gene assignments is listed here.
Class: Pathway map

## Assimilatory sulfate reduction, sulfate => H2S (module M00176, complete in this genome)
Step 1: Sulfate => Adenylyl sulfate. ATP + Sulfate <=> Diphosphate + Adenylyl sulfate (R00529, EC 2.7.7.4). Catalysed by bifunctional enzyme CysN/CysC: cysN (QN244_05340); sulfate adenylyltransferase subunit 2: cysD (QN244_05335).
Step 2: Adenylyl sulfate => 3'-Phosphoadenylyl sulfate. ATP + Adenylyl sulfate <=> ADP + 3'-Phosphoadenylyl sulfate (R00509, EC 2.7.1.25). Catalysed by bifunctional enzyme CysN/CysC: cysN.
Step 3: 3'-Phosphoadenylyl sulfate => Sulfite. Reaction R02021.
Step 4: Sulfite => Hydrogen sulfide. Hydrogen sulfide + 3 NADP+ + 3 H2O <=> Sulfite + 3 NADPH + 3 H+ (R00858, EC 1.8.1.2). Catalysed by sulfite reductase (NADPH) hemoprotein beta-component: cysI (QN244_05325).

## Further reactions
- Hydrogen sulfide => L-Cysteine. O-Acetyl-L-serine + Hydrogen sulfide <=> L-Cysteine + Acetate (R00897, EC 2.5.1.47). Catalysed by cysteine synthase: QN244_18395.

## Modules complete in this genome
- Assimilatory sulfate reduction, sulfate => H2S (M00176)
